beta-Lactam resistance - Enterococcus faecalis V583
KEGG pathway efa01501
Organism: Enterococcus faecalis V583 (Prokaryotes > Bacteria > Bacilli > Enterococcus)
Genes are placed on KEGG's reference pathway by orthology. The organism may not use every step.
Class: Human Diseases > Drug resistance: antimicrobial

Interactions and regulation (reference wiring, genes placed by orthology)
beta-Lactam antibiotics inhibits EF1148 [mrcA], EF1740 [pbp1b], EF0680 [pbp2A], EF2857 [pbp2B] and pbpC.
beta-Lactam antibiotics indirectly activates traC-1 group (traC-1, traC-2, prgZ, EF0063 [oppA], EF0807 [oppA], EF0907 [oppA], EF1060 [oppA], EF1513 [oppA], EF1791 [oppA], EF2725 [oppA], EF3041 [oppA], EF3081 [oppA], EF0909 [oppB], EF0910 [oppC], EF0911 [oppD], EF0912 [oppF]).

Genes
EF0063: pheromone binding protein, putative [K15580]
EF0807: pheromone binding protein, putative [K15580]
EF0907: peptide ABC transporter, peptide-binding protein [K15580]
EF1060: pheromone binding protein [K15580]
EF1513: pheromone binding protein [K15580]
EF1791: pheromone binding protein [K15580]
EF2725: pheromone binding protein [K15580]
EF3041: pheromone binding protein [K15580]
EF3081: pheromone binding protein [K15580]
traC-1 (EFA0003): traC protein [K15580]
traC-2 (EFB0004): TraC protein [K15580]
prgZ (EFC0001): pheromone binding protein [K15580]
EF0909: peptide ABC transporter, permease protein [K15581]
EF0910: peptide ABC transporter, permease protein [K15582]
EF0911: peptide ABC transporter, ATP-binding protein [K15583]
EF0912: peptide ABC transporter, ATP-binding protein [K10823]
EF2476: penicillin-binding protein 4 [K18149]
EF1148: penicillin-binding protein 1A [K05366; EC 2.4.99.28, 3.4.16.4]
EF1740: penicillin-binding protein 1B, putative [K03693]
EF0680: penicillin-binding protein 2A [K12555; EC 2.4.99.28, 3.4.16.4]
EF2857: penicillin-binding protein 2B [K00687]
pbpC (EF0991): penicillin-binding protein C [K12556]
